# Nucleotide metabolism - Agrobacterium tumefaciens Ach5
KEGG pathway atf01232
Organism: Agrobacterium tumefaciens Ach5 (Prokaryotes > Bacteria > Alphaproteobacteria > Agrobacterium)
Projected from a reference pathway through KEGG orthologs, so not all of it need apply to this organism.
Class: Pathway map

Deoxyribonucleotide biosynthesis, ADP/GDP/CDP/UDP => dATP/dGTP/dCTP/dUTP (module M00053, complete in this genome)
1) ADP => dADP. dADP + Thioredoxin disulfide + H2O <=> Thioredoxin + ADP (R02017, EC 1.17.4.1). Catalysed by ribonucleoside-diphosphate reductase alpha chain: nrdE (Ach5_00610), nrdE (Ach5_16590); ribonucleoside-diphosphate reductase beta chain: nrdF (Ach5_00620).
2) dADP <=> dATP. ATP + dADP <=> ADP + dATP (R01137, EC 2.7.4.6). Catalysed by nucleoside-diphosphate kinase: ndk (Ach5_10350).
3) New starting compound: GDP => dGDP. dGDP + Thioredoxin disulfide + H2O <=> GDP + Thioredoxin (R02019, EC 1.17.4.1). Catalysed by ribonucleoside-diphosphate reductase alpha chain: nrdE; ribonucleoside-diphosphate reductase beta chain: nrdF.
4) dGDP <=> dGTP. ATP + dGDP <=> ADP + dGTP (R01857, EC 2.7.4.6). Catalysed by nucleoside-diphosphate kinase: ndk.
5) New starting compound: CDP => dCDP. dCDP + Thioredoxin disulfide + H2O <=> Thioredoxin + CDP (R02024, EC 1.17.4.1). Catalysed by ribonucleoside-diphosphate reductase alpha chain: nrdE; ribonucleoside-diphosphate reductase beta chain: nrdF.
6) dCDP <=> dCTP. ATP + dCDP <=> ADP + dCTP (R02326, EC 2.7.4.6). Catalysed by nucleoside-diphosphate kinase: ndk.
7) New starting compound: UDP <=> dUDP. dUDP + Thioredoxin disulfide + H2O <=> Thioredoxin + UDP (R02018, EC 1.17.4.1). Catalysed by ribonucleoside-diphosphate reductase alpha chain: nrdE; ribonucleoside-diphosphate reductase beta chain: nrdF.
8) dUDP <=> dUTP. ATP + dUDP <=> ADP + dUTP (R02331, EC 2.7.4.6). Catalysed by nucleoside-diphosphate kinase: ndk.

Pyrimidine deoxyribonucleotide biosynthesis, UDP => dTTP (module M00938, complete in this genome)
1) UDP <=> dUDP. Reaction R02018 (nrdE, nrdF), as in step 7 of module M00053.
2) dUDP <=> dUTP. Reaction R02331 (ndk), as in step 8 of module M00053.
3) dUTP => dUMP. dUTP + H2O <=> dUMP + Diphosphate (R02100, EC 3.6.1.23). Catalysed by dUTP diphosphatase: dut (Ach5_02900).
4) dUMP => dTMP. dUMP + 5,10-Methylenetetrahydrofolate <=> Dihydrofolate + dTMP (R02101, EC 2.1.1.45). Catalysed by thymidylate synthase: thyA (Ach5_19340).
5) dTMP => dTDP. ATP + dTMP <=> ADP + dTDP (R02094, EC 2.7.4.9). Catalysed by dTMP kinase: tmk (Ach5_13840).
6) dTDP <=> dTTP. ATP + dTDP <=> ADP + dTTP (R02093, EC 2.7.4.6). Catalysed by nucleoside-diphosphate kinase: ndk.

Guanine ribonucleotide biosynthesis, IMP => GDP,GTP (module M00050, complete in this genome)
1) IMP => Xanthosine 5'-phosphate. IMP + NAD+ + H2O <=> Xanthosine 5'-phosphate + NADH + H+ (R01130, EC 1.1.1.205). Catalysed by IMP dehydrogenase: guaB (Ach5_05450).
2) Xanthosine 5'-phosphate => GMP. ATP + Xanthosine 5'-phosphate + Ammonia <=> AMP + Diphosphate + GMP (R01230, EC 6.3.5.2). Catalysed by GMP synthase (glutamine-hydrolysing): guaA (Ach5_02580), guaA (Ach5_25420). Alternatively: ATP + Xanthosine 5'-phosphate + L-Glutamine + H2O <=> AMP + Diphosphate + GMP + L-Glutamate (R01231, EC 6.3.5.2). Catalysed by GMP synthase (glutamine-hydrolysing): guaA.
3) GMP <=> GDP. ATP + GMP <=> ADP + GDP (R00332, EC 2.7.4.8). Catalysed by guanylate kinase: gmk (Ach5_10180).
4) GDP <=> GTP. ATP + GDP <=> ADP + GTP (R00330, EC 2.7.4.6). Catalysed by nucleoside-diphosphate kinase: ndk.

Pyrimidine ribonucleotide biosynthesis, UMP => UDP/UTP,CDP/CTP (module M00052, complete in this genome)
1) UMP <=> UDP. ATP + UMP <=> ADP + UDP (R00158, EC 2.7.4.22). Catalysed by uridylate kinase: pyrH (Ach5_12770).
2) UDP <=> UTP. ATP + UDP <=> ADP + UTP (R00156, EC 2.7.4.6). Catalysed by nucleoside-diphosphate kinase: ndk.
3) UTP => CTP. ATP + UTP + Ammonia <=> ADP + Orthophosphate + CTP (R00571, EC 6.3.4.2). Catalysed by CTP synthase: pyrG (Ach5_15500). Alternatively: ATP + UTP + L-Glutamine + H2O <=> ADP + Orthophosphate + CTP + L-Glutamate (R00573, EC 6.3.4.2). Catalysed by CTP synthase: pyrG.
4) CTP <=> CDP. ATP + CDP <=> ADP + CTP (R00570, EC 2.7.4.6). Catalysed by nucleoside-diphosphate kinase: ndk.

Adenine ribonucleotide degradation, AMP => Urate (module M00958, complete in this genome)
1) AMP => IMP. Reaction R00181. No gene is listed for this step.
2) IMP => Inosine. IMP + H2O <=> Inosine + Orthophosphate (R01126, EC 3.1.3.5). Catalysed by 5'/3'-nucleotidase: surE (Ach5_16310); 5'-nucleotidase / UDP-sugar diphosphatase: Ach5_35620.
3) From the substrate of step 1: AMP => Adenosine. AMP + H2O <=> Adenosine + Orthophosphate (R00183, EC 3.1.3.5). Catalysed by 5'/3'-nucleotidase: surE; 5'-nucleotidase / UDP-sugar diphosphatase: Ach5_35620.
4) Adenosine => Inosine. Adenosine + H2O <=> Inosine + Ammonia (R01560, EC 3.5.4.4). Catalysed by adenosine deaminase: add (Ach5_01220); purine-nucleoside/S-methyl-5'-thioadenosine phosphorylase / adenosine deaminase: Ach5_20920.
5) Inosine <=> Hypoxanthine. Inosine + Orthophosphate <=> Hypoxanthine + alpha-D-Ribose 1-phosphate (R01863, EC 2.4.2.1). Catalysed by purine-nucleoside phosphorylase: deoD (Ach5_01170); purine-nucleoside/S-methyl-5'-thioadenosine phosphorylase / adenosine deaminase: Ach5_20920.
6) Hypoxanthine => Xanthine. Hypoxanthine + NAD+ + H2O <=> Xanthine + NADH + H+ (R01768, EC 1.17.1.4). Catalysed by xanthine dehydrogenase YagR molybdenum-binding subunit: yagR (Ach5_39930); xanthine dehydrogenase YagS FAD-binding subunit: yagS (Ach5_39920); xanthine dehydrogenase small subunit: xdhA (Ach5_21840); xanthine dehydrogenase large subunit: xdhB (Ach5_21850); xanthine dehydrogenase YagT iron-sulfur-binding subunit: yagT (Ach5_39910).
7) Xanthine => Urate. Xanthine + NAD+ + H2O <=> Urate + NADH + H+ (R02103, EC 1.17.1.4). Catalysed by xanthine dehydrogenase YagR molybdenum-binding subunit: yagR; xanthine dehydrogenase YagS FAD-binding subunit: yagS; xanthine dehydrogenase small subunit: xdhA; xanthine dehydrogenase large subunit: xdhB; xanthine dehydrogenase YagT iron-sulfur-binding subunit: yagT.

Adenine ribonucleotide biosynthesis, IMP => ADP,ATP (module M00049, complete in this genome)
1) IMP => N6-(1,2-Dicarboxyethyl)-AMP. GTP + IMP + L-Aspartate <=> GDP + Orthophosphate + N6-(1,2-Dicarboxyethyl)-AMP (R01135, EC 6.3.4.4). Catalysed by adenylosuccinate synthase: purA (Ach5_23150).
2) N6-(1,2-Dicarboxyethyl)-AMP => AMP. N6-(1,2-Dicarboxyethyl)-AMP <=> Fumarate + AMP (R01083, EC 4.3.2.2). Catalysed by adenylosuccinate lyase: purB (Ach5_17600).
3) AMP <=> ADP. ATP + AMP <=> 2 ADP (R00127, EC 2.7.4.3). Catalysed by adenylate kinase: adk (Ach5_18340).
4) ADP <=> ATP. ATP + NDP <=> ADP + Nucleoside triphosphate (R00331, EC 2.7.4.6). Catalysed by nucleoside-diphosphate kinase: ndk.

Guanine ribonucleotide degradation, GMP => Urate (module M00959, complete in this genome)
1) GMP => Guanosine. GMP + H2O <=> Guanosine + Orthophosphate (R01227, EC 3.1.3.5). Catalysed by 5'/3'-nucleotidase: surE; 5'-nucleotidase / UDP-sugar diphosphatase: Ach5_35620.
2) Guanosine <=> Guanine. Guanosine + Orthophosphate <=> Guanine + alpha-D-Ribose 1-phosphate (R02147, EC 2.4.2.1). Catalysed by purine-nucleoside phosphorylase: deoD; purine-nucleoside/S-methyl-5'-thioadenosine phosphorylase / adenosine deaminase: Ach5_20920.
3) Guanine => Xanthine. Guanine + H2O <=> Xanthine + Ammonia (R01676, EC 3.5.4.3). Catalysed by guanine deaminase: gda (Ach5_21910).
4) Xanthine => Urate. Reaction R02103 (yagR, yagS, xdhA, xdhB, yagT), as in step 7 of module M00958.

Further reactions
AMP => Adenine. AMP + H2O <=> Adenine + D-Ribose 5-phosphate (R00182, EC 3.2.2.4). Catalysed by AMP nucleosidase: amn (Ach5_09280).
Adenine <=> AMP. AMP + Diphosphate <=> Adenine + 5-Phospho-alpha-D-ribose 1-diphosphate (R00190, EC 2.4.2.7). Catalysed by adenine phosphoribosyltransferase: apt (Ach5_21140).
Adenine => Hypoxanthine. Adenine + H2O <=> Hypoxanthine + Ammonia (R01244, EC 3.5.4.2). Catalysed by adenine deaminase: adeC (Ach5_21680), adeC (Ach5_41250).
Hypoxanthine => IMP. IMP + Diphosphate <=> Hypoxanthine + 5-Phospho-alpha-D-ribose 1-diphosphate (R01132, EC 2.4.2.8). Catalysed by hypoxanthine phosphoribosyltransferase: hpt (Ach5_34510).
dGTP => Deoxyguanosine. dGTP + H2O <=> Deoxyguanosine + Triphosphate (R01856, EC 3.1.5.1). Catalysed by dGTPase: dgt (Ach5_16410).
dGMP => Deoxyguanosine. dGMP + H2O <=> Deoxyguanosine + Orthophosphate (R01968, EC 3.1.3.5, 3.1.3.89). Catalysed by 5'/3'-nucleotidase: surE; 5'-nucleotidase: Ach5_09700; 5'-nucleotidase / UDP-sugar diphosphatase: Ach5_35620.
Deoxyguanosine <=> Guanine. Deoxyguanosine + Orthophosphate <=> Guanine + 2-Deoxy-D-ribose 1-phosphate (R01969, EC 2.4.2.1). Catalysed by purine-nucleoside phosphorylase: deoD.
Guanine => GMP. GMP + Diphosphate <=> Guanine + 5-Phospho-alpha-D-ribose 1-diphosphate (R01229, EC 2.4.2.22, 2.4.2.8). Catalysed by hypoxanthine phosphoribosyltransferase: hpt; xanthine phosphoribosyltransferase: gpt (Ach5_16580).
dGMP <=> dGDP. ATP + dGMP <=> ADP + dGDP (R02090, EC 2.7.4.8). Catalysed by guanylate kinase: gmk.
Cytosine => Uracil. Cytosine + H2O <=> Uracil + Ammonia (R00974, EC 3.5.4.1). Catalysed by cytosine/creatinine deaminase: Ach5_46410.
Uracil => UMP. UMP + Diphosphate <=> Uracil + 5-Phospho-alpha-D-ribose 1-diphosphate (R00966, EC 2.4.2.9). Catalysed by uracil phosphoribosyltransferase: upp (Ach5_01210).
UMP => Uridine. UMP + H2O <=> Uridine + Orthophosphate (R00963, EC 3.1.3.5). Catalysed by 5'/3'-nucleotidase: surE; 5'-nucleotidase / UDP-sugar diphosphatase: Ach5_35620.
CMP => Cytidine. CMP + H2O <=> Cytidine + Orthophosphate (R00511, EC 3.1.3.5). Catalysed by 5'/3'-nucleotidase: surE; 5'-nucleotidase / UDP-sugar diphosphatase: Ach5_35620.
CMP <=> CDP. ATP + CMP <=> ADP + CDP (R00512, EC 2.7.4.25). Catalysed by CMP/dCMP kinase: cmk (Ach5_38820).
Cytidine => Uridine. Cytidine + H2O <=> Uridine + Ammonia (R01878, EC 3.5.4.5). Catalysed by cytidine deaminase: cdd (Ach5_01160).
dUMP => dUDP. ATP + dUMP <=> ADP + dUDP (R02098, EC 2.7.4.9). Catalysed by dTMP kinase: tmk.
dUMP => Deoxyuridine. dUMP + H2O <=> Deoxyuridine + Orthophosphate (R02102, EC 3.1.3.5, 3.1.3.89). Catalysed by 5'/3'-nucleotidase: surE; 5'-nucleotidase: Ach5_09700; 5'-nucleotidase / UDP-sugar diphosphatase: Ach5_35620.
Deoxyuridine => dUMP. ATP + Deoxyuridine <=> ADP + dUMP (R02099, EC 2.7.1.21). Catalysed by thymidine kinase: tdk (Ach5_21590).
dCMP => Deoxycytidine. dCMP + H2O <=> Deoxycytidine + Orthophosphate (R01664, EC 3.1.3.5, 3.1.3.89). Catalysed by 5'/3'-nucleotidase: surE; 5'-nucleotidase: Ach5_09700; 5'-nucleotidase / UDP-sugar diphosphatase: Ach5_35620.
dCMP <=> dCDP. ATP + dCMP <=> ADP + dCDP (R01665, EC 2.7.4.25). Catalysed by CMP/dCMP kinase: cmk.
Deoxycytidine => Deoxyuridine. Deoxycytidine + H2O <=> Deoxyuridine + Ammonia (R02485, EC 3.5.4.5). Catalysed by cytidine deaminase: cdd.
dCTP => dUTP. dCTP + H2O <=> dUTP + Ammonia (R02325, EC 3.5.4.13). Catalysed by dCTP deaminase: dcd (Ach5_04030).
dTMP => Thymidine. dTMP + H2O <=> Thymidine + Orthophosphate (R01569, EC 3.1.3.5, 3.1.3.89). Catalysed by 5'/3'-nucleotidase: surE; 5'-nucleotidase: Ach5_09700; 5'-nucleotidase / UDP-sugar diphosphatase: Ach5_35620.
Thymidine => dTMP. ATP + Thymidine <=> ADP + dTMP (R01567, EC 2.7.1.21). Catalysed by thymidine kinase: tdk.
Thymidine <=> Thymine. Thymidine + Orthophosphate <=> Thymine + 2-Deoxy-D-ribose 1-phosphate (R01570, EC 2.4.2.4). Catalysed by thymidine phosphorylase: deoA (Ach5_01190).
dTTP => dTMP. dTTP + H2O <=> dTMP + Diphosphate (R11323, EC 3.6.1.9, 3.6.1.-). Catalysed by nucleoside triphosphate diphosphatase: mazG (Ach5_13180); nucleoside triphosphate pyrophosphatase: maf (Ach5_00020), maf (Ach5_04600).
Adenosine <=> Adenine. Adenosine + Orthophosphate <=> Adenine + alpha-D-Ribose 1-phosphate (R01561, EC 2.4.2.1). Catalysed by purine-nucleoside phosphorylase: deoD; purine-nucleoside/S-methyl-5'-thioadenosine phosphorylase / adenosine deaminase: Ach5_20920.
Xanthine => Xanthosine 5'-phosphate. Xanthosine 5'-phosphate + Diphosphate <=> Xanthine + 5-Phospho-alpha-D-ribose 1-diphosphate (R02142, EC 2.4.2.22, 2.4.2.8). Catalysed by hypoxanthine phosphoribosyltransferase: hpt; xanthine phosphoribosyltransferase: gpt.
Xanthosine 5'-phosphate => Xanthosine. Xanthosine 5'-phosphate + H2O <=> Xanthosine + Orthophosphate (R02719, EC 3.1.3.5). Catalysed by 5'/3'-nucleotidase: surE; 5'-nucleotidase / UDP-sugar diphosphatase: Ach5_35620.
Xanthosine <=> Xanthine. Xanthosine + Orthophosphate <=> Xanthine + alpha-D-Ribose 1-phosphate (R02297, EC 2.4.2.1). Catalysed by purine-nucleoside phosphorylase: deoD.
ATP => AMP. ATP + H2O <=> AMP + Diphosphate (R00087, EC 3.6.1.9). Catalysed by nucleoside triphosphate diphosphatase: mazG.
GTP => GMP. GTP + H2O <=> GMP + Diphosphate (R00426, EC 3.6.1.9). Catalysed by nucleoside triphosphate diphosphatase: mazG.
UTP => UMP. UTP + H2O <=> UMP + Diphosphate (R00662, EC 3.6.1.9, 3.6.1.-). Catalysed by nucleoside triphosphate diphosphatase: mazG; nucleoside triphosphate pyrophosphatase: maf.
CTP => CMP. CTP + H2O <=> CMP + Diphosphate (R00515, EC 3.6.1.9, 3.6.1.-). Catalysed by nucleoside triphosphate diphosphatase: mazG; nucleoside triphosphate pyrophosphatase: maf.
XTP => Xanthosine 5'-phosphate. XTP + H2O <=> Xanthosine 5'-phosphate + Diphosphate (R02720, EC 3.6.1.66). Catalysed by XTP/dITP diphosphohydrolase: rdgB (Ach5_03020).
dIDP <=> dITP. ATP + dIDP <=> ADP + dITP (R03530, EC 2.7.4.6). Catalysed by nucleoside-diphosphate kinase: ndk.
dITP => 2'-Deoxyinosine 5'-phosphate. dITP + H2O <=> 2'-Deoxyinosine 5'-phosphate + Diphosphate (R03531, EC 3.6.1.66). Catalysed by XTP/dITP diphosphohydrolase: rdgB.
2'-Deoxyinosine 5'-phosphate => Deoxyinosine. 2'-Deoxyinosine 5'-phosphate + H2O <=> Deoxyinosine + Orthophosphate (R12958, EC 3.1.3.5, 3.1.3.89). Catalysed by 5'/3'-nucleotidase: surE; 5'-nucleotidase: Ach5_09700; 5'-nucleotidase / UDP-sugar diphosphatase: Ach5_35620.
Deoxyinosine <=> Hypoxanthine. Deoxyinosine + Orthophosphate <=> Hypoxanthine + 2-Deoxy-D-ribose 1-phosphate (R02748, EC 2.4.2.1). Catalysed by purine-nucleoside phosphorylase: deoD.
IDP <=> ITP. ATP + IDP <=> ADP + ITP (R00722, EC 2.7.4.6). Catalysed by nucleoside-diphosphate kinase: ndk.
dAMP <=> dADP. ATP + dAMP <=> ADP + dADP (R01547, EC 2.7.4.3). Catalysed by adenylate kinase: adk.
dAMP => Deoxyadenosine. dAMP + H2O <=> Deoxyadenosine + Orthophosphate (R02088, EC 3.1.3.5, 3.1.3.89). Catalysed by 5'/3'-nucleotidase: surE; 5'-nucleotidase: Ach5_09700; 5'-nucleotidase / UDP-sugar diphosphatase: Ach5_35620.
Deoxyadenosine => Deoxyinosine. Deoxyadenosine + H2O <=> Deoxyinosine + Ammonia (R02556, EC 3.5.4.4). Catalysed by adenosine deaminase: add.
Deoxyadenosine <=> Adenine. Deoxyadenosine + Orthophosphate <=> Adenine + 2-Deoxy-D-ribose 1-phosphate (R02557, EC 2.4.2.1). Catalysed by purine-nucleoside phosphorylase: deoD.

Modules complete in this genome
Adenine ribonucleotide biosynthesis, IMP => ADP,ATP (M00049)
Guanine ribonucleotide biosynthesis, IMP => GDP,GTP (M00050)
Pyrimidine ribonucleotide biosynthesis, UMP => UDP/UTP,CDP/CTP (M00052)
Deoxyribonucleotide biosynthesis, ADP/GDP/CDP/UDP => dATP/dGTP/dCTP/dUTP (M00053)
Pyrimidine deoxyribonucleotide biosynthesis, UDP => dTTP (M00938)
Guanine ribonucleotide degradation, GMP => Urate (M00959)
Adenine ribonucleotide degradation, AMP => Urate (M00958)
